One subsystem of KBase model GCF_000190575.1, a genome-scale metabolic model of Phocaeicola salanitronis DSM 18170: 13 reactions and 9 genes.
The model file names no subsystems; reactions are grouped by the subsystem or pathway that their identifiers have in BiGG, VMH, KEGG or MetaCyc, so a group may be only a fragment of its pathway.

1. chorismate:L-glutamine aminotransferase, EC 2.6.1.85
   L-Glutamine + Chorismate <-> L-Glutamate + ADC  (cytosol)
   Genes: BACSA_RS14880 or BACSA_RS14880

2. 7,8-dihydropteroate:L-glutamate ligase (ADP-forming), EC 6.3.2.12, 6.3.2.17
   ATP + L-Glutamate + Dihydropteroate -> ADP + Phosphate + H+ + Dihydrofolate  (cytosol)
   Genes: BACSA_RS04635

3. Tetrahydrofolate:L-glutamate gamma-ligase (ADP-forming), EC 6.3.2.17
   ATP + L-Glutamate + Tetrahydrofolate -> ADP + Phosphate + H+ + THF-L-glutamate  (cytosol)
   Genes: BACSA_RS04635

4. 4-amino-4-deoxychorismate pyruvate-lyase, EC 4.1.3.38
   ADC -> Pyruvate + H+ + ABEE  (cytosol)

5. 2-amino-4-hydroxy-6-hydroxymethyl-7,8-dihydropteridine-diphosphate:4-aminobenzoate 2-amino-4-hydroxydihydropteridine-6-methenyltransferase, EC 2.5.1.15
   ABEE + 2-Amino-4-hydroxy-6-hydroxymethyl-7-8-dihydropteridinediphosphate -> PPi + H+ + Dihydropteroate  (cytosol)
   Genes: BACSA_RS07400

6. 2-amino-4-hydroxy-6-hydroxymethyl-7,8-dihydropteridine:4-aminobenzoate 2-amino-4-hydroxydihydropteridine-6-methenyltransferase, EC 2.5.1.15
   ABEE + 6-hydroxymethyl dihydropterin <-> H2O + Dihydropteroate  (cytosol)
   Genes: BACSA_RS07400

7. GTP 8,9-hydrolase, EC 3.5.4.16
   H2O + GTP -> Formamidopyrimidine nucleoside triphosphate  (cytosol)
   Genes: BACSA_RS12510

8. formamidopyrimidine nucleoside triphosphate amidohydrolase, EC 3.5.4.16
   H2O + Formamidopyrimidine nucleoside triphosphate <-> Formate + H+ + 2,5-Diaminopyrimidine nucleoside triphosphate  (cytosol)
   Genes: BACSA_RS12510

9. 2,5-Diaminopyrimidine nucleoside triphosphate mutase, EC 3.5.4.16
   2,5-Diaminopyrimidine nucleoside triphosphate <-> 2,5-Diamino-6-(5'-triphosphoryl-3',4'-trihydroxy-2'-oxopentyl)- amino-4-oxopyrimidine  (cytosol)
   Genes: BACSA_RS12510

10. 2-Amino-4-hydroxy-6-(erythro-1,2,3-trihydroxypropyl) dihydropteridine triphosphate hydrolase, EC 3.5.4.16
   2,5-Diamino-6-(5'-triphosphoryl-3',4'-trihydroxy-2'-oxopentyl)- amino-4-oxopyrimidine -> H2O + 7,8-Dihydroneopterin 3'-triphosphate  (cytosol)
   Genes: BACSA_RS12510

11. 2-Amino-4-hydroxy-6-(erythro-1,2,3-trihydroxypropyl) dihydropteridine triphosphate phosphohydrolase (alkaline optimum), EC 3.1.3.1
   3 H2O + 7,8-Dihydroneopterin 3'-triphosphate -> 3 Phosphate + 3 H+ + Dihydroneopterin  (cytosol)
   Genes: BACSA_RS00965 and BACSA_RS10215

12. 2-amino-4-hydroxy-6-(D-erythro-1,2,3-trihydroxypropyl)-7,8-dihydropteridine glycolaldehyde-lyase, EC 4.1.2.25
   Dihydroneopterin <-> Glycolaldehyde + 6-hydroxymethyl dihydropterin  (cytosol)
   Genes: BACSA_RS00560

13. ATP:2-amino-4-hydroxy-6-hydroxymethyl-7,8-dihydropteridine 6'-pyrophosphotransferase, EC 2.7.6.3
   ATP + 6-hydroxymethyl dihydropterin <-> AMP + H+ + 2-Amino-4-hydroxy-6-hydroxymethyl-7-8-dihydropteridinediphosphate  (cytosol)
   Genes: BACSA_RS11575 and BACSA_RS03145

Subsystem: Folate biosynthesis